Pathway: Metabolic pathways - Corynebacterium singulare (part 4 of 6)
KEGG pathway csx01100
Organism: Corynebacterium singulare (Prokaryotes > Bacteria > Actinomycetota > Corynebacterium)
The steps and any description are KEGG's general ones. This genome's genes are matched to them by orthology.

## Fatty acid biosynthesis, initiation (module M00082, partly present)
Step 2: Malonyl-CoA <=> Malonyl-[acyl-carrier protein]. Malonyl-CoA + Acyl-carrier protein <=> CoA + Malonyl-[acyl-carrier protein] (R01626, EC 2.3.1.-). Catalysed by fatty acid synthase, bacteria type: fas-IB, fas-IA.
Step 3: From the substrate of step 1: Acetyl-CoA <=> Acetyl-[acyl-carrier protein]. Acetyl-CoA + Acyl-carrier protein <=> CoA + Acetyl-[acyl-carrier protein] (R01624, EC 2.3.1.-). Catalysed by fatty acid synthase, bacteria type: fas-IB, fas-IA.
Step 4: Acetyl-[acyl-carrier protein] + Malonyl-[acyl-carrier protein] <=> Acetoacetyl-[acp]. Reaction R04355 (fas-IB, fas-IA), as in step 1 of module M00083.

## Molybdenum cofactor biosynthesis, GTP => molybdenum cofactor (module M00880, partly present)
Step 1: GTP <=> (8S)-3',8-Cyclo-7,8-dihydroguanosine 5'-triphosphate. GTP + S-Adenosyl-L-methionine + Reduced acceptor <=> (8S)-3',8-Cyclo-7,8-dihydroguanosine 5'-triphosphate + 5'-Deoxyadenosine + L-Methionine + Acceptor (R09394, EC 4.1.99.22). Catalysed by GTP 3',8-cyclase: moaA (CSING_05790).
Step 2: (8S)-3',8-Cyclo-7,8-dihydroguanosine 5'-triphosphate <=> Precursor Z. (8S)-3',8-Cyclo-7,8-dihydroguanosine 5'-triphosphate + H2O <=> Precursor Z + Diphosphate (R11372, EC 4.6.1.17). Catalysed by cyclic pyranopterin monophosphate synthase: moaC (CSING_05780).
Step 3: Precursor Z <=> Molybdopterin. Precursor Z + 2 Thiocarboxy-[sulfur-carrier protein] <=> Molybdopterin + 2 Sulfur-carrier protein (R09395, EC 2.8.1.12). Catalysed by molybdopterin synthase catalytic subunit: CSING_00615.
Step 4: Molybdopterin <=> Adenylated molybdopterin. Reaction R09726. No gene is listed for this step.
Step 5: Adenylated molybdopterin <=> Molybdoenzyme molybdenum cofactor. Adenylated molybdopterin + Molybdate <=> Molybdoenzyme molybdenum cofactor + AMP + H2O (R09735, EC 2.10.1.1). Catalysed by molybdopterin molybdotransferase: moeA3 (CSING_00625), moeA1 (CSING_04670), moeA2 (CSING_05785).

## Adenine ribonucleotide degradation, AMP => Urate (module M00958, partly present)
Step 1: AMP <=> IMP. Reaction R00181. No gene is listed for this step.
Step 2: IMP <=> Inosine. IMP + H2O <=> Inosine + Orthophosphate (R01126, EC 3.1.3.5). Catalysed by 5'-nucleotidase: CSING_07710; 5'-nucleotidase: nagD (CSING_09640).
Step 3: From the substrate of step 1: AMP <=> Adenosine. AMP + H2O <=> Adenosine + Orthophosphate (R00183, EC 3.1.3.5). Catalysed by 5'-nucleotidase: CSING_07710; 5'-nucleotidase: nagD.
Step 4: Adenosine <=> Inosine. Adenosine + H2O <=> Inosine + Ammonia (R01560, EC 3.5.4.4). Catalysed by adenosine deaminase: CSING_02970; purine-nucleoside/S-methyl-5'-thioadenosine phosphorylase / adenosine deaminase: CSING_09055.
Step 5: Inosine <=> Hypoxanthine. Inosine + Orthophosphate <=> Hypoxanthine + alpha-D-Ribose 1-phosphate (R01863, EC 2.4.2.1). Catalysed by purine-nucleoside/S-methyl-5'-thioadenosine phosphorylase / adenosine deaminase: CSING_09055.
Step 6: Hypoxanthine <=> Xanthine. Reaction R01768 or R01769. No gene is listed for this step.
Step 7: Xanthine <=> Urate. Reaction R02103 or R02107. No gene is listed for this step.

## Phenylalanine biosynthesis, chorismate => phenylpyruvate => phenylalanine (module M00024, partly present)
Step 1: Chorismate <=> Prephenate (R01715, EC 5.4.99.5). Catalysed by chorismate mutase: csm (CSING_04500).
Step 2: Prephenate <=> Phenylpyruvate. Prephenate <=> Phenylpyruvate + H2O + CO2 (R01373, EC 4.2.1.51). Catalysed by prephenate dehydratase: pheA (CSING_12520).
Step 3: Phenylpyruvate <=> L-Phenylalanine. L-Phenylalanine + 2-Oxoglutarate <=> Phenylpyruvate + L-Glutamate (R00694, EC 2.6.1.9). Catalysed by histidinol-phosphate aminotransferase: CSING_00640, CSING_03625, hisC.

## Tyrosine biosynthesis, chorismate => HPP => tyrosine (module M00025, partly present)
Step 1: Chorismate <=> Prephenate. Reaction R01715 (csm), as in step 1 of module M00024.
Step 2: Prephenate <=> 3-(4-Hydroxyphenyl)pyruvate. Prephenate + NAD+ <=> 3-(4-Hydroxyphenyl)pyruvate + CO2 + NADH + H+ (R01728, EC 1.3.1.12). Catalysed by prephenate dehydrogenase: tyrA (CSING_00805).
Step 3: 3-(4-Hydroxyphenyl)pyruvate <=> L-Tyrosine. L-Tyrosine + 2-Oxoglutarate <=> 3-(4-Hydroxyphenyl)pyruvate + L-Glutamate (R00734, EC 2.6.1.9). Catalysed by histidinol-phosphate aminotransferase: CSING_00640, CSING_03625, hisC.

## GABA (gamma-Aminobutyrate) shunt (module M00027, partly present)
Step 1: L-Glutamate <=> 4-Aminobutanoate. Reaction R00261. No gene is listed for this step.
Step 2: 4-Aminobutanoate <=> Succinate semialdehyde. 4-Aminobutanoate + 2-Oxoglutarate <=> Succinate semialdehyde + L-Glutamate (R01648, EC 2.6.1.19). Catalysed by 4-aminobutyrate aminotransferase / (S)-3-amino-2-methylpropionate transaminase / 5-aminovalerate transaminase: gabT1 (CSING_03575), gabT2 (CSING_03590).
Step 3: Succinate semialdehyde <=> Succinate. Succinate semialdehyde + NAD+ + H2O <=> Succinate + NADH + H+ (R00713, EC 1.2.1.16). Catalysed by succinate-semialdehyde dehydrogenase / glutarate-semialdehyde dehydrogenase: ssdA1 (CSING_03520), ssdA2 (CSING_03600), gabD2 (CSING_05265), gabD (CSING_13030). Alternatively: Succinate semialdehyde + NADP+ + H2O <=> Succinate + NADPH + H+ (R00714, EC 1.2.1.16, 1.2.1.79). Catalysed by succinate-semialdehyde dehydrogenase / glutarate-semialdehyde dehydrogenase: ssdA1, ssdA2, gabD2, gabD.

## Pyrimidine ribonucleotide biosynthesis, UMP => UDP/UTP,CDP/CTP (module M00052, partly present)
Step 1: UMP <=> UDP. ATP + UMP <=> ADP + UDP (R00158, EC 2.7.4.22). Catalysed by uridylate kinase: pyrH (CSING_08490).
Step 2: UDP <=> UTP. ATP + UDP <=> ADP + UTP (R00156, EC 2.7.4.6). Catalysed by nucleoside-diphosphate kinase: ndk.
Step 3: UTP <=> CTP. Reaction R00571 or R00573. No gene is listed for this step.
Step 4: CTP <=> CDP. ATP + CDP <=> ADP + CTP (R00570, EC 2.7.4.6). Catalysed by nucleoside-diphosphate kinase: ndk.

## Assimilatory sulfate reduction, sulfate => H2S (module M00176, partly present)
Step 1: Sulfate <=> Adenylyl sulfate. ATP + Sulfate <=> Diphosphate + Adenylyl sulfate (R00529, EC 2.7.7.4). Catalysed by sulfate adenylyltransferase subunit 1: cysNC (CSING_12070); sulfate adenylyltransferase subunit 2: mmcV (CSING_12075).
Step 2: Adenylyl sulfate <=> 3'-Phosphoadenylyl sulfate. Reaction R00509. No gene is listed for this step.
Step 3: 3'-Phosphoadenylyl sulfate <=> Sulfite. Thioredoxin + 3'-Phosphoadenylyl sulfate <=> Thioredoxin disulfide + Sulfite + Adenosine 3',5'-bisphosphate (R02021, EC 1.8.4.8). Catalysed by phosphoadenosine phosphosulfate reductase: cysH (CSING_12080).
Step 4: Sulfite <=> Hydrogen sulfide. Hydrogen sulfide + 6 Oxidized ferredoxin + 3 H2O <=> Sulfite + 6 Reduced ferredoxin + 6 H+ (R00859, EC 1.8.7.1). Catalysed by sulfite reductase (ferredoxin): sir (CSING_03705), cysI (CSING_12090).

## Isoleucine biosynthesis, pyruvate => 2-oxobutanoate (module M00535, partly present)
Step 1: Pyruvate <=> (R)-2-Methylmalate. Reaction R07399. No gene is listed for this step.
Step 2: (R)-2-Methylmalate <=> 2-Methylmaleate. (R)-2-Methylmalate <=> 2-Methylmaleate + H2O (R03896, EC 4.2.1.35). Catalysed by 3-isopropylmalate/(R)-2-methylmalate dehydratase large subunit: leuC; 3-isopropylmalate/(R)-2-methylmalate dehydratase small subunit: leuD.
Step 3: 2-Methylmaleate <=> D-erythro-3-Methylmalate. 2-Methylmaleate + H2O <=> D-erythro-3-Methylmalate (R03898, EC 4.2.1.35). Catalysed by 3-isopropylmalate/(R)-2-methylmalate dehydratase large subunit: leuC; 3-isopropylmalate/(R)-2-methylmalate dehydratase small subunit: leuD.
Step 4: D-erythro-3-Methylmalate <=> 2-Oxobutanoate. 2-Oxobutanoate + CO2 + NADH + H+ <=> D-erythro-3-Methylmalate + NAD+ (R00994, EC 1.1.1.85). Catalysed by 3-isopropylmalate dehydrogenase: leuB.

## Trehalose biosynthesis, D-glucose-1P => trehalose (module M00565, partly present)
Step 1: D-Glucose 1-phosphate <=> ADP-glucose. ATP + D-Glucose 1-phosphate <=> Diphosphate + ADP-glucose (R00948, EC 2.7.7.27). Catalysed by glucose-1-phosphate adenylyltransferase: glgC (CSING_05495).
Step 2: ADP-glucose <=> Amylose. Reaction R02421. No gene is listed for this step.
Step 3: Amylose <=> Starch (R02110, EC 2.4.1.18). Catalysed by 1,4-alpha-glucan branching enzyme: glgB (CSING_05935).
Step 4: Starch <=> Maltodextrin. Starch + n H2O <=> (n+1) Maltodextrin (R11261, EC 3.2.1.68). Catalysed by isoamylase: glgX (CSING_08845).
Step 5: Maltodextrin <=> 1-alpha-D-[(1->4)-alpha-D-Glucosyl](n-1)-alpha-D-glucopyranoside. Reaction R01824. No gene is listed for this step.
Step 6: 1-alpha-D-[(1->4)-alpha-D-Glucosyl](n-1)-alpha-D-glucopyranoside <=> alpha,alpha-Trehalose. Reaction R11256. No gene is listed for this step.

## Cysteine biosynthesis, methionine => cysteine (module M00609, partly present)
Step 1: L-Methionine <=> S-Adenosyl-L-methionine. Orthophosphate + Diphosphate + S-Adenosyl-L-methionine <=> ATP + L-Methionine + H2O (R00177, EC 2.5.1.6). Catalysed by S-adenosylmethionine synthetase: metK (CSING_06570).
Step 2: S-Adenosyl-L-methionine <=> S-Adenosyl-L-homocysteine. Reaction R10404. No gene is listed for this step.
Step 3: S-Adenosyl-L-homocysteine <=> S-Ribosyl-L-homocysteine. S-Adenosyl-L-homocysteine + H2O <=> S-Ribosyl-L-homocysteine + Adenine (R00194, EC 3.2.2.9). Catalysed by adenosylhomocysteine nucleosidase: CSING_12055.
Step 4: S-Ribosyl-L-homocysteine <=> L-Homocysteine. S-Ribosyl-L-homocysteine <=> (S)-4,5-Dihydroxypentane-2,3-dione + L-Homocysteine (R01291, EC 4.4.1.21). Catalysed by S-ribosylhomocysteine lyase: CSING_01575.
Step 5: L-Homocysteine <=> L-Cystathionine. Reaction R10305. No gene is listed for this step.
Step 6: L-Cystathionine <=> L-Cysteine. Reaction R01001. No gene is listed for this step.

## Thiamine salvage pathway, HMP/HET => TMP (module M00899, partly present)
Step 1: 5-(2-Hydroxyethyl)-4-methylthiazole <=> 4-Methyl-5-(2-phosphooxyethyl)thiazole. Reaction R04448. No gene is listed for this step.
Step 2: New starting compound: 4-Amino-5-hydroxymethyl-2-methylpyrimidine <=> 4-Amino-2-methyl-5-(phosphooxymethyl)pyrimidine. ATP + 4-Amino-5-hydroxymethyl-2-methylpyrimidine <=> ADP + 4-Amino-2-methyl-5-(phosphooxymethyl)pyrimidine (R03471, EC 2.7.1.49). Catalysed by hydroxymethylpyrimidine/phosphomethylpyrimidine kinase: theD.
Step 3: 4-Amino-2-methyl-5-(phosphooxymethyl)pyrimidine <=> 4-Amino-5-hydroxymethyl-2-methylpyrimidine diphosphate. Reaction R04509 (theD), as in step 7 of module M00895.
Step 4: 4-Amino-5-hydroxymethyl-2-methylpyrimidine diphosphate + 4-Methyl-5-(2-phosphooxyethyl)thiazole <=> Thiamin monophosphate. 4-Amino-5-hydroxymethyl-2-methylpyrimidine diphosphate + 4-Methyl-5-(2-phosphooxyethyl)thiazole <=> Diphosphate + Thiamin monophosphate (R03223, EC 2.5.1.3). Catalysed by thiamine-phosphate pyrophosphorylase: thiE.

## Acylglycerol degradation (module M00098, partly present)
Step 1: Triacylglycerol <=> 1,2-Diacyl-sn-glycerol. Triacylglycerol + H2O <=> 1,2-Diacyl-sn-glycerol + Fatty acid (R02250, EC 3.1.1.3). Catalysed by triacylglycerol lipase: CSING_00255, CSING_00300.
Step 2: 1,2-Diacyl-sn-glycerol <=> 1-Acylglycerol. 1,2-Diacyl-sn-glycerol + H2O <=> 1-Acylglycerol + Fatty acid (R02687, EC 3.1.1.3). Catalysed by triacylglycerol lipase: CSING_00255, CSING_00300.
Step 3: 1-Acylglycerol <=> Glycerol. Reaction R01351. No gene is listed for this step.

## Glycogen degradation, glycogen => glucose-6P (module M00855, partly present)
Step 1: Starch <=> D-Glucose 1-phosphate. Starch + Orthophosphate <=> Amylose + D-Glucose 1-phosphate (R02111, EC 2.4.1.1). Catalysed by glycogen phosphorylase: PYGB (CSING_08740); 4-alpha-glucanotransferase: malQ (CSING_10065).
Step 2: D-Glucose 1-phosphate <=> D-Glucose 6-phosphate (R08639, EC 5.4.2.2). Catalysed by phosphoglucomutase: pgm.

## Guanine ribonucleotide degradation, GMP => Urate (module M00959, partly present)
Step 1: GMP <=> Guanosine. GMP + H2O <=> Guanosine + Orthophosphate (R01227, EC 3.1.3.5). Catalysed by 5'-nucleotidase: CSING_07710; 5'-nucleotidase: nagD.
Step 2: Guanosine <=> Guanine. Guanosine + Orthophosphate <=> Guanine + alpha-D-Ribose 1-phosphate (R02147, EC 2.4.2.1). Catalysed by purine-nucleoside/S-methyl-5'-thioadenosine phosphorylase / adenosine deaminase: CSING_09055.
Step 3: Guanine <=> Xanthine. Reaction R01676. No gene is listed for this step.
Step 4: Xanthine <=> Urate. Reaction R02103 or R02107. No gene is listed for this step.

## Further reactions
  Palmitoyl-CoA <=> trans-Hexadec-2-enoyl-CoA. Palmitoyl-CoA + FAD <=> trans-Hexadec-2-enoyl-CoA + FADH2 (R01279, EC 1.3.3.6). Catalysed by acyl-CoA oxidase: acx (CSING_11215).
  (S)-3-Hydroxyhexadecanoyl-CoA <=> 3-Oxopalmitoyl-CoA. (S)-3-Hydroxyhexadecanoyl-CoA + NAD+ <=> 3-Oxopalmitoyl-CoA + NADH + H+ (R04737, EC 1.1.1.35). Catalysed by 3-hydroxyacyl-CoA dehydrogenase: fadB (CSING_03205).
  Tetradecanoyl-CoA <=> trans-Tetradec-2-enoyl-CoA. Tetradecanoyl-CoA + FAD <=> trans-Tetradec-2-enoyl-CoA + FADH2 (R03990, EC 1.3.3.6). Catalysed by acyl-CoA oxidase: acx.
  (S)-3-Hydroxytetradecanoyl-CoA <=> 3-Oxotetradecanoyl-CoA. (S)-3-Hydroxytetradecanoyl-CoA + NAD+ <=> 3-Oxotetradecanoyl-CoA + NADH (R04739, EC 1.1.1.35). Catalysed by 3-hydroxyacyl-CoA dehydrogenase: fadB.
  Lauroyl-CoA <=> 2-trans-Dodecenoyl-CoA. Lauroyl-CoA + FAD <=> 2-trans-Dodecenoyl-CoA + FADH2 (R03857, EC 1.3.3.6). Catalysed by acyl-CoA oxidase: acx.
  (S)-3-Hydroxydodecanoyl-CoA <=> 3-Oxododecanoyl-CoA. (S)-3-Hydroxydodecanoyl-CoA + NAD+ <=> 3-Oxododecanoyl-CoA + NADH + H+ (R04741, EC 1.1.1.35). Catalysed by 3-hydroxyacyl-CoA dehydrogenase: fadB.
  Decanoyl-CoA <=> trans-Dec-2-enoyl-CoA. Decanoyl-CoA + FAD <=> trans-Dec-2-enoyl-CoA + FADH2 (R04754, EC 1.3.3.6). Catalysed by acyl-CoA oxidase: acx.
  (S)-Hydroxydecanoyl-CoA <=> 3-Oxodecanoyl-CoA. (S)-Hydroxydecanoyl-CoA + NAD+ <=> 3-Oxodecanoyl-CoA + NADH + H+ (R04743, EC 1.1.1.35). Catalysed by 3-hydroxyacyl-CoA dehydrogenase: fadB.
  Octanoyl-CoA <=> trans-Oct-2-enoyl-CoA. Octanoyl-CoA + FAD <=> trans-Oct-2-enoyl-CoA + FADH2 (R03777, EC 1.3.3.6). Catalysed by acyl-CoA oxidase: acx.
  (S)-3-Hydroxyoctanoyl-CoA <=> 3-Oxooctanoyl-CoA. (S)-3-Hydroxyoctanoyl-CoA + NAD+ <=> 3-Oxooctanoyl-CoA + NADH + H+ (R04745, EC 1.1.1.35). Catalysed by 3-hydroxyacyl-CoA dehydrogenase: fadB.
  Hexanoyl-CoA <=> trans-Hex-2-enoyl-CoA. Hexanoyl-CoA + FAD <=> trans-Hex-2-enoyl-CoA + FADH2 (R04751, EC 1.3.3.6). Catalysed by acyl-CoA oxidase: acx.
  (S)-Hydroxyhexanoyl-CoA <=> 3-Oxohexanoyl-CoA. (S)-Hydroxyhexanoyl-CoA + NAD+ <=> 3-Oxohexanoyl-CoA + NADH + H+ (R04748, EC 1.1.1.35). Catalysed by 3-hydroxyacyl-CoA dehydrogenase: fadB.
  3-Oxohexanoyl-CoA <=> Butanoyl-CoA + Acetyl-CoA. Acetyl-CoA + Butanoyl-CoA <=> CoA + 3-Oxohexanoyl-CoA (R01177, EC 2.3.1.9). Catalysed by acetyl-CoA C-acetyltransferase: bktB (CSING_03210), fadA2 (CSING_11210).
  Butanoyl-CoA <=> Crotonoyl-CoA. Butanoyl-CoA + FAD <=> FADH2 + Crotonoyl-CoA (R01175, EC 1.3.3.6). Catalysed by acyl-CoA oxidase: acx.
  (S)-3-Hydroxybutanoyl-CoA <=> Acetoacetyl-CoA. (S)-3-Hydroxybutanoyl-CoA + NAD+ <=> Acetoacetyl-CoA + NADH + H+ (R01975, EC 1.1.1.35). Catalysed by 3-hydroxyacyl-CoA dehydrogenase: fadB.
  Acetoacetyl-CoA <=> Acetyl-CoA. 2 Acetyl-CoA <=> CoA + Acetoacetyl-CoA (R00238, EC 2.3.1.9). Catalysed by acetyl-CoA C-acetyltransferase: bktB, fadA2.
  Propenoyl-CoA <=> Propanoyl-CoA. Propanoyl-CoA + NADP+ <=> Propenoyl-CoA + NADPH + H+ (R00919, EC 1.3.1.-). Catalysed by acrylyl-CoA reductase (NADPH): adhT (CSING_12875).
  Propanoyl-CoA <=> (S)-Methylmalonyl-CoA. ATP + Propanoyl-CoA + HCO3- <=> ADP + Orthophosphate + (S)-Methylmalonyl-CoA (R01859, EC 6.4.1.3). Catalysed by acetyl-CoA/propionyl-CoA/long-chain acyl-CoA carboxylase, biotin carboxylase, biotin carboxyl carrier protein: bccA1, bccA2; propionyl-CoA/long-chain acyl-CoA carboxylase carboxyl transferase subunit: dts1, accD5; acyl-CoA carboxylase epsilon subunit: CSING_03070.
  OPC8-CoA <=> trans-2-Enoyl-OPC8-CoA. OPC8-CoA + FAD <=> trans-2-Enoyl-OPC8-CoA + FADH2 (R07888, EC 1.3.3.6). Catalysed by acyl-CoA oxidase: acx.
  OPC6-CoA <=> trans-2-Enoyl-OPC6-CoA. OPC6-CoA + FAD <=> trans-2-Enoyl-OPC6-CoA + FADH2 (R07892, EC 1.3.3.6). Catalysed by acyl-CoA oxidase: acx.
  OPC4-CoA <=> trans-2-Enoyl-OPC4-CoA. OPC4-CoA + FAD <=> trans-2-Enoyl-OPC4-CoA + FADH2 (R07896, EC 1.3.3.6). Catalysed by acyl-CoA oxidase: acx.
  2-Oxoglutarate <=> L-Glutamate. L-Glutamate + NADP+ + H2O <=> 2-Oxoglutarate + Ammonia + NADPH + H+ (R00248, EC 1.4.1.4). Catalysed by glutamate dehydrogenase (NADP+): gdh (CSING_08720).
  D-Erythrose 4-phosphate + Glycerone phosphate <=> Sedoheptulose 1,7-bisphosphate. Sedoheptulose 1,7-bisphosphate <=> Glycerone phosphate + D-Erythrose 4-phosphate (R01829, EC 4.1.2.13). Catalysed by fructose-bisphosphate aldolase, class II: fba.
  5'-Methylthioadenosine <=> 5-Methylthio-D-ribose. 5'-Methylthioadenosine + H2O <=> Adenine + 5-Methylthio-D-ribose (R01401, EC 3.2.2.9). Catalysed by adenosylhomocysteine nucleosidase: CSING_12055.
  5'-Methylthioadenosine <=> S-Methyl-5-thio-D-ribose 1-phosphate. 5'-Methylthioadenosine + Orthophosphate <=> Adenine + S-Methyl-5-thio-D-ribose 1-phosphate (R01402, EC 2.4.2.28). Catalysed by purine-nucleoside/S-methyl-5'-thioadenosine phosphorylase / adenosine deaminase: CSING_09055.
  Uroporphyrinogen III <=> Precorrin 2. 2 S-Adenosyl-L-methionine + Uroporphyrinogen III <=> 2 S-Adenosyl-L-homocysteine + Precorrin 2 (R03194, EC 2.1.1.107). Catalysed by uroporphyrin-III C-methyltransferase: cobA (CSING_03725); uroporphyrinogen III methyltransferase / synthase: CSING_01725.
  Geranylgeranyl diphosphate <=> Prephytoene diphosphate. 2 Geranylgeranyl diphosphate <=> Diphosphate + Prephytoene diphosphate (R02065, EC 2.5.1.32). Catalysed by 15-cis-phytoene synthase: crtB (CSING_11000).
  Prephytoene diphosphate <=> 15-cis-Phytoene. Prephytoene diphosphate <=> Diphosphate + 15-cis-Phytoene (R04218, EC 2.5.1.32). Catalysed by 15-cis-phytoene synthase: crtB.
  Dolichyl phosphate D-mannose + [Protein]-L-serine <=> (Man)1 (Ser/Thr)1. Dolichyl phosphate D-mannose + [Protein]-L-serine <=> Dolichyl phosphate + G13027 (R07620, EC 2.4.1.109). Catalysed by dolichyl-phosphate-mannose-protein mannosyltransferase: pmt (CSING_04705).
  5-Aminopentanoate <=> 5-Oxopentanoate. 5-Aminopentanoate + 2-Oxoglutarate <=> 5-Oxopentanoate + L-Glutamate (R02274, EC 2.6.1.48). Catalysed by 4-aminobutyrate aminotransferase / (S)-3-amino-2-methylpropionate transaminase / 5-aminovalerate transaminase: gabT1, gabT2.
  5-Oxopentanoate <=> Glutarate. 5-Oxopentanoate + NAD+ + H2O <=> Glutarate + NADH + H+ (R02401, EC 1.2.1.20). Catalysed by succinate-semialdehyde dehydrogenase / glutarate-semialdehyde dehydrogenase: ssdA1, ssdA2, gabD2, gabD.
  Glutaryl-CoA <=> Crotonoyl-CoA. Glutaryl-CoA + Electron-transferring flavoprotein <=> Crotonoyl-CoA + Reduced electron-transferring flavoprotein + CO2 (R02488, EC 1.3.8.6). Catalysed by glutaryl-CoA dehydrogenase: CSING_03195.
  Precorrin 3A <=> Precorrin 3B. Precorrin 3A + Oxygen + NADH + H+ <=> Precorrin 3B + NAD+ + H2O (R05217, EC 1.14.13.83). Catalysed by precorrin-3B synthase: CSING_07005.
  D-Glycerate <=> 2-Phospho-D-glycerate. D-Glycerate + ATP <=> 2-Phospho-D-glycerate + ADP (R08572, EC 2.7.1.165). Catalysed by glycerate 2-kinase: glrK (CSING_08725).
  3-Ketoglutaryl-[acp] methyl ester <=> 3-Hydroxyglutaryl-[acp] methyl ester. 3-Ketoglutaryl-[acp] methyl ester + NADPH + H+ <=> 3-Hydroxyglutaryl-[acp] methyl ester + NADP+ (R10116, EC 1.1.1.100). Catalysed by 3-oxoacyl-[acyl-carrier protein] reductase: fabG1, fabG.
  3-Ketopimeloyl-[acp] methyl ester <=> 3-Hydroxypimeloyl-[acp] methyl ester. 3-Ketopimeloyl-[acp] methyl ester + NADPH + H+ <=> 3-Hydroxypimeloyl-[acp] methyl ester + NADP+ (R10120, EC 1.1.1.100). Catalysed by 3-oxoacyl-[acyl-carrier protein] reductase: fabG1, fabG.
  2-Methoxy-6-all-trans-polyprenyl-1,4-benzoquinol <=> 5-Methoxy-2-methyl-3-(all-trans-polyprenyl)benzene-1,4-diol. S-Adenosyl-L-methionine + 2-Methoxy-6-all-trans-polyprenyl-1,4-benzoquinol <=> S-Adenosyl-L-homocysteine + 5-Methoxy-2-methyl-3-(all-trans-polyprenyl)benzene-1,4-diol (R09737, EC 2.1.1.201). Catalysed by demethylmenaquinone methyltransferase / 2-methoxy-6-polyprenyl-1,4-benzoquinol methylase: ubiE.
  UDP-glucose <=> UDP-glucuronate. UDP-glucose + H2O + 2 NAD+ <=> UDP-glucuronate + 2 NADH + 2 H+ (R00286, EC 1.1.1.22). Catalysed by UDPglucose 6-dehydrogenase: CSING_12185.
  Dimethylbenzimidazole <=> N1-(5-Phospho-alpha-D-ribosyl)-5,6-dimethylbenzimidazole. Nicotinate D-ribonucleotide + Dimethylbenzimidazole <=> Nicotinate + N1-(5-Phospho-alpha-D-ribosyl)-5,6-dimethylbenzimidazole + H+ (R04148, EC 2.4.2.21). Catalysed by nicotinate-nucleotide--dimethylbenzimidazole phosphoribosyltransferase: cobT (CSING_09250).
  N1-(5-Phospho-alpha-D-ribosyl)-5,6-dimethylbenzimidazole <=> alpha-Ribazole. N1-(5-Phospho-alpha-D-ribosyl)-5,6-dimethylbenzimidazole + H2O <=> alpha-Ribazole + Orthophosphate (R04594, EC 3.1.3.73). Catalysed by ribonuclease H / adenosylcobalamin/alpha-ribazole phosphatase: rnhA (CSING_09555).
  Nicotinate D-ribonucleotide <=> Deamino-NAD+. ATP + Nicotinate D-ribonucleotide <=> Diphosphate + Deamino-NAD+ (R03005, EC 2.7.7.18). Catalysed by nicotinate-nucleotide adenylyltransferase: nadD (CSING_10310).
  Deamino-NAD+ <=> NAD+. ATP + Deamino-NAD+ + Ammonia <=> AMP + Diphosphate + NAD+ (R00189, EC 6.3.1.5). Catalysed by NAD+ synthase: nadE (CSING_10935).
  L-Leucine <=> 4-Methyl-2-oxopentanoate. L-Leucine + 2-Oxoglutarate <=> 4-Methyl-2-oxopentanoate + L-Glutamate (R01090, EC 2.6.1.42). Catalysed by branched-chain amino acid aminotransferase: ilvE.
  Pyruvate <=> L-Alanine. L-Alanine + 2-Oxoglutarate <=> Pyruvate + L-Glutamate (R00258, EC 2.6.1.2). Catalysed by alanine-synthesizing transaminase: aspC (CSING_12170).
  (6Z,9Z,12Z,15Z,18Z,21Z)-Tetracosahexaenoyl-CoA => (2E,6Z,9Z,12Z,15Z,18Z,21Z)-Tetracosaheptaenoyl-CoA. (6Z,9Z,12Z,15Z,18Z,21Z)-Tetracosahexaenoyl-CoA + Oxygen <=> (2E,6Z,9Z,12Z,15Z,18Z,21Z)-Tetracosaheptaenoyl-CoA + Hydrogen peroxide (R07934, EC 1.3.3.6). Catalysed by acyl-CoA oxidase: acx.
  (6Z,9Z,12Z,15Z,18Z)-Tetracosapentaenoyl-CoA => (2E,6Z,9Z,12Z,15Z,18Z)-Tetracosahexaenoyl-CoA. (6Z,9Z,12Z,15Z,18Z)-Tetracosapentaenoyl-CoA + Oxygen <=> (2E,6Z,9Z,12Z,15Z,18Z)-Tetracosahexaenoyl-CoA + Hydrogen peroxide (R07950, EC 1.3.3.6). Catalysed by acyl-CoA oxidase: acx.
  Anthraniloyl-CoA <=> 2-Methylquinolin-4-ol. Anthraniloyl-CoA + 2 Malonyl-CoA <=> 2-Methylquinolin-4-ol + 3 CO2 + 3 CoA (R12049, EC 2.3.1.-). Catalysed by acyl carrier protein: CSING_09635.
  Indoleglycerol phosphate <=> Indole. Indoleglycerol phosphate <=> Indole + D-Glyceraldehyde 3-phosphate (R02340, EC 4.2.1.20). Catalysed by tryptophan synthase alpha chain: trpA; tryptophan synthase beta chain: trpB.
  Nitrite <=> Nitric oxide. Nitric oxide + H2O + Ferricytochrome c <=> Nitrite + Ferrocytochrome c + H+ (R00783, EC 1.7.2.1). Catalysed by nitrite reductase (NO-forming): CSING_05770.
  Nitrite <=> Nitric oxide. Nitric oxide + H2O + Oxidized azurin <=> Nitrite + Reduced azurin + H+ (R00785, EC 1.7.2.1). Catalysed by nitrite reductase (NO-forming): CSING_05770.
  5,10-Methylenetetrahydrofolate <=> 5-Methyltetrahydrofolate. 5-Methyltetrahydrofolate + NAD+ <=> 5,10-Methylenetetrahydrofolate + NADH + H+ (R07168, EC 1.5.1.54). Catalysed by methylenetetrahydrofolate reductase (NADH): metF (CSING_00100).
  2-Oxo-3-hydroxy-4-phosphobutanoate <=> O-Phospho-4-hydroxy-L-threonine. O-Phospho-4-hydroxy-L-threonine + 2-Oxoglutarate <=> 2-Oxo-3-hydroxy-4-phosphobutanoate + L-Glutamate (R05085, EC 2.6.1.52). Catalysed by phosphoserine aminotransferase: serC.
  2-Dehydro-3-deoxy-D-gluconate <=> 2-Dehydro-3-deoxy-6-phospho-D-gluconate. ATP + 2-Dehydro-3-deoxy-D-gluconate <=> ADP + 2-Dehydro-3-deoxy-6-phospho-D-gluconate (R01541, EC 2.7.1.45). Catalysed by 2-dehydro-3-deoxygluconokinase: CSING_05015.
  O-Phospho-L-serine <=> N-[(2S)-2-Amino-2-carboxyethyl]-L-glutamate. O-Phospho-L-serine + L-Glutamate <=> N-[(2S)-2-Amino-2-carboxyethyl]-L-glutamate + Orthophosphate (R11705, EC 2.5.1.140). Catalysed by N-(2-amino-2-carboxyethyl)-L-glutamate synthase: cysM (CSING_02080).
  Thiamin monophosphate <=> Thiamine. Thiamin monophosphate + H2O <=> Thiamine + Orthophosphate (R02135, EC 3.1.3.1, 3.1.3.100). Catalysed by alkaline phosphatase: CSING_07440, CSING_12980; ribosome biogenesis GTPase / thiamine phosphate phosphatase: CSING_03820.
  3-Ureidopropionate <=> beta-Alanine. 3-Ureidopropionate + H2O <=> beta-Alanine + CO2 + Ammonia (R00905, EC 3.5.1.6). Catalysed by beta-ureidopropionase / N-carbamoyl-L-amino-acid hydrolase: CSING_03485.
  (R)-3-Ureidoisobutyrate <=> (R)-3-Amino-2-methylpropanoate. (R)-3-Ureidoisobutyrate + H2O <=> (R)-3-Amino-2-methylpropanoate + CO2 + Ammonia (R04666, EC 3.5.1.6). Catalysed by beta-ureidopropionase / N-carbamoyl-L-amino-acid hydrolase: CSING_03485.
  Dethiobiotin <=> Biotin. Dethiobiotin + Sulfur donor + 2 S-Adenosyl-L-methionine + 2 e- + 2 H+ <=> Biotin + 2 L-Methionine + 2 5'-Deoxyadenosine (R01078, EC 2.8.1.6). Catalysed by biotin synthase: bioB (CSING_00285).
  L-Threonine <=> 2-Oxobutanoate. L-Threonine <=> 2-Oxobutanoate + Ammonia (R00996, EC 4.3.1.19). Catalysed by threonine dehydratase: ilvA (CSING_08880).
  Ammonia <=> L-Glutamine. ATP + L-Glutamate + Ammonia <=> ADP + Orthophosphate + L-Glutamine (R00253, EC 6.3.1.2). Catalysed by glutamine synthetase: glnA1 (CSING_09415), glnA2 (CSING_09520).
  (2R)-3-Sulfolactate <=> 3-Sulfopyruvate. (2R)-3-Sulfolactate + NAD+ <=> 3-Sulfopyruvate + NADH + H+ (R07136, EC 1.1.1.37). Catalysed by malate dehydrogenase: mdh.
  Propanoyl-CoA <=> Propenoyl-CoA. Propanoyl-CoA + Oxygen <=> Propenoyl-CoA + Hydrogen peroxide (R12356, EC 1.3.3.6). Catalysed by acyl-CoA oxidase: acx.
  O-Phospho-L-homoserine <=> L-Threonine. O-Phospho-L-homoserine + H2O <=> L-Threonine + Orthophosphate (R01466, EC 4.2.3.1). Catalysed by threonine synthase: thrC (CSING_09490).
  L-Serine <=> Pyruvate. L-Serine <=> Pyruvate + Ammonia (R00220, EC 4.3.1.17, 4.3.1.19). Catalysed by L-serine dehydratase: tdcG (CSING_07665); threonine dehydratase: ilvA.
  L-Glutamate + L-Cysteine <=> gamma-L-Glutamyl-L-cysteine. ATP + L-Glutamate + L-Cysteine <=> ADP + Orthophosphate + gamma-L-Glutamyl-L-cysteine (R00894, EC 6.3.2.2). Catalysed by glutamate---cysteine ligase / carboxylate-amine ligase: CSING_11785.
  S-Adenosyl-L-methionine <=> S-Adenosyl-L-homocysteine. S-Adenosyl-L-methionine + DNA cytosine <=> S-Adenosyl-L-homocysteine + 5-Methylcytosine in DNA (R04858, EC 2.1.1.37). Catalysed by DNA (cytosine-5)-methyltransferase 1: naeIM (CSING_04370).
  1D-myo-Inositol 3-phosphate <=> myo-Inositol. 1D-myo-Inositol 3-phosphate + H2O <=> myo-Inositol + Orthophosphate (R01187, EC 3.1.3.25). Catalysed by myo-inositol-1(or 4)-monophosphatase: impA (CSING_08775).
  alpha-D-Galactose <=> alpha-D-Galactose 1-phosphate. ATP + alpha-D-Galactose <=> ADP + alpha-D-Galactose 1-phosphate (R01092, EC 2.7.1.6). Catalysed by galactokinase: galK (CSING_09540).
  1-Acyl-sn-glycerol 3-phosphate <=> Phosphatidate. Phosphatidate + CoA <=> 1-Acyl-sn-glycerol 3-phosphate + Acyl-CoA (R02241, EC 2.3.1.51). Catalysed by 1-acyl-sn-glycerol-3-phosphate acyltransferase: plsC (CSING_09180).
  1,2-Diacyl-sn-glycerol <=> Triacylglycerol. Triacylglycerol + CoA <=> 1,2-Diacyl-sn-glycerol + Acyl-CoA (R02251, EC 2.3.1.20). Catalysed by diacylglycerol O-acyltransferase / trehalose O-mycolyltransferase / mycolyltransferase Ag85: CSING_01490, CSING_03450, CSING_10185, CSING_11245, cmtB.
  (S)-1-Pyrroline-5-carboxylate <=> L-Proline. L-Proline + NAD+ <=> (S)-1-Pyrroline-5-carboxylate + NADH + H+ (R01248, EC 1.5.1.2). Catalysed by pyrroline-5-carboxylate reductase: proC.
  Phosphatidate <=> CDP-diacylglycerol. CTP + Phosphatidate <=> Diphosphate + CDP-diacylglycerol (R01799, EC 2.7.7.41). Catalysed by phosphatidate cytidylyltransferase: cdsA (CSING_08480).
  L-Arogenate <=> L-Phenylalanine. L-Arogenate <=> L-Phenylalanine + H2O + CO2 (R00691, EC 4.2.1.51). Catalysed by prephenate dehydratase: pheA.
